Tepidimicrobiaceae_MAG_06__testmultiplegenomes_RAST_fbamodel_SEED_model (TheMEMOLab/SalmonMicrobialGenomeAtlas_SMGA), a genome-scale metabolic model of an organism or community that the file does not name: subsystems with one or two reactions
The model file names no subsystems; reactions are grouped by the subsystem or pathway that their identifiers have in BiGG, VMH, KEGG or MetaCyc, so a group may be only a fragment of its pathway.

Taurine and hypotaurine metabolism
- ATP + Acetate <-> ADP + Acetylphosphate in the cytosol_0. ATP:acetate phosphotransferase (EC 2.7.2.1, 2.7.2.15), encoded by Tepidimicrobiaceae_MAG_06__testmultiplegenomes.RAST.CDS.246.

Citrate cycle (TCA cycle)
- ATP + Pyruvate + H2CO3 <-> ADP + Phosphate + Oxaloacetate + H+ in the cytosol_0. Pyruvate:carbon-dioxide ligase (ADP-forming) (EC 6.4.1.1), encoded by Tepidimicrobiaceae_MAG_06__testmultiplegenomes.RAST.CDS.1434.
- CoA + 2-Oxoglutarate + 2 Oxidizedferredoxin -> CO2 + H+ + Succinyl-CoA + 2 Reducedferredoxin in the cytosol_0. 2-oxoglutarate:ferredoxin oxidoreductase (decarboxylating) (EC 1.2.7.3), encoded by (Tepidimicrobiaceae_MAG_06__testmultiplegenomes.RAST.CDS.1430 or Tepidimicrobiaceae_MAG_06__testmultiplegenomes.RAST.CDS.466 or Tepidimicrobiaceae_MAG_06__testmultiplegenomes.RAST.CDS.220 or Tepidimicrobiaceae_MAG_06__testmultiplegenomes.RAST.CDS.498) or (Tepidimicrobiaceae_MAG_06__testmultiplegenomes.RAST.CDS.496 or Tepidimicrobiaceae_MAG_06__testmultiplegenomes.RAST.CDS.466 or Tepidimicrobiaceae_MAG_06__testmultiplegenomes.RAST.CDS.1432 or Tepidimicrobiaceae_MAG_06__testmultiplegenomes.RAST.CDS.220) or (Tepidimicrobiaceae_MAG_06__testmultiplegenomes.RAST.CDS.495 or Tepidimicrobiaceae_MAG_06__testmultiplegenomes.RAST.CDS.1433) or (Tepidimicrobiaceae_MAG_06__testmultiplegenomes.RAST.CDS.219 or Tepidimicrobiaceae_MAG_06__testmultiplegenomes.RAST.CDS.1431 or Tepidimicrobiaceae_MAG_06__testmultiplegenomes.RAST.CDS.497).

Glycerophospholipid metabolism
- NADP + Glycerol-3-phosphate <-> NADPH + H+ + Glycerone-phosphate in the cytosol_0. sn-Glycerol-3-phosphate:NADP+ 2-oxidoreductase (EC 1.1.1.94), encoded by Tepidimicrobiaceae_MAG_06__testmultiplegenomes.RAST.CDS.1014.
- NAD + Glycerol-3-phosphate <-> NADH + H+ + Glycerone-phosphate in the cytosol_0. sn-Glycerol-3-phosphate:NAD+ 2-oxidoreductase (EC 1.1.1.8, 1.1.1.94), encoded by Tepidimicrobiaceae_MAG_06__testmultiplegenomes.RAST.CDS.1014.

Riboflavin metabolism
- ATP + Riboflavin <-> ADP + FMN + H+ in the cytosol_0. ATP:riboflavin 5'-phosphotransferase (EC 2.7.1.26), encoded by Tepidimicrobiaceae_MAG_06__testmultiplegenomes.RAST.CDS.1385.
- ATP + FMN -> PPi + FAD in the cytosol_0. ATP:FMN adenylyltransferase (EC 2.7.7.2), encoded by Tepidimicrobiaceae_MAG_06__testmultiplegenomes.RAST.CDS.1385.

Carbon fixation in photosynthetic organisms
- Sedoheptulose 1,7-bisphosphate <-> Glycerone-phosphate + D-Erythrose4-phosphate in the cytosol_0. Sedoheptulose 1,7-bisphosphate D-glyceraldehyde-3-phosphate-lyase (EC 4.1.2.-, 4.1.2.13), encoded by Tepidimicrobiaceae_MAG_06__testmultiplegenomes.RAST.CDS.1199.
- D-fructose-6-phosphate + Glyceraldehyde3-phosphate <-> D-Xylulose5-phosphate + D-Erythrose4-phosphate in the cytosol_0. D Fructose 6 phosphate D glyceraldehyde 3 phosphate glycolaldehyde transferase (EC 2.2.1.1), encoded by (Tepidimicrobiaceae_MAG_06__testmultiplegenomes.RAST.CDS.1945 or Tepidimicrobiaceae_MAG_06__testmultiplegenomes.RAST.CDS.970) or Tepidimicrobiaceae_MAG_06__testmultiplegenomes.RAST.CDS.1946.

Pyruvate metabolism
- Oxaloacetate + H+ -> CO2 + Pyruvate in the cytosol_0. oxaloacetate carboxy lyase pyruvate forming (EC 1.1.1.38, 1.1.1.40, 4.1.1.112), encoded by Tepidimicrobiaceae_MAG_06__testmultiplegenomes.RAST.CDS.1579.
- H2O + ATP + Pyruvate -> Phosphate + AMP + Phosphoenolpyruvate + 3 H+ in the cytosol_0. ATP:pyruvate,water phosphotransferase (EC 2.7.9.2), encoded by Tepidimicrobiaceae_MAG_06__testmultiplegenomes.RAST.CDS.1216.

Galactose metabolism
- ATP + D-Tagatose 6-phosphate <-> ADP + H+ + D-Tagatose 1,6-biphosphate in the cytosol_0. ATP:D-tagatose-6-phosphate 1-phosphotransferase (EC 2.7.1.11, 2.7.1.144, 2.7.1.56), encoded by Tepidimicrobiaceae_MAG_06__testmultiplegenomes.RAST.CDS.946.
- UDP-glucose <-> UDP-galactose in the cytosol_0. UDPglucose 4-epimerase (EC 5.1.3.2), encoded by Tepidimicrobiaceae_MAG_06__testmultiplegenomes.RAST.CDS.328 or Tepidimicrobiaceae_MAG_06__testmultiplegenomes.RAST.CDS.923.

superoxide radicals degradation
- O2 + H2O2 -> 2 H+ + 2 O2- in the cytosol_0. Superoxide:superoxide oxidoreductase (EC 1.15.1.1), encoded by Tepidimicrobiaceae_MAG_06__testmultiplegenomes.RAST.CDS.1205.

Butanoate metabolism
- NADH + H+ + Butanal -> NAD + n-Butanol in the cytosol_0. rxn02527 (EC 1.1.1.-), encoded by Tepidimicrobiaceae_MAG_06__testmultiplegenomes.RAST.CDS.2069 or Tepidimicrobiaceae_MAG_06__testmultiplegenomes.RAST.CDS.86.
- ATP + CoA + Acetoacetate -> PPi + AMP + H+ + Acetoacetyl-CoA in the cytosol_0. Acetoacetate:CoA ligase (AMP-forming) (EC 6.2.1.16), encoded by Tepidimicrobiaceae_MAG_06__testmultiplegenomes.RAST.CDS.1166.

ATP biosynthesis
- ADP [cytosol_0] + Phosphate [cytosol_0] + 4 H+ [extracellular_0] <-> H2O [cytosol_0] + ATP [cytosol_0] + 3 H+ [cytosol_0]. F1 ATPase (EC 3.6.3.14, 7.1.2.2), encoded by Tepidimicrobiaceae_MAG_06__testmultiplegenomes.RAST.CDS.423 or (Tepidimicrobiaceae_MAG_06__testmultiplegenomes.RAST.CDS.418 and Tepidimicrobiaceae_MAG_06__testmultiplegenomes.RAST.CDS.419 and Tepidimicrobiaceae_MAG_06__testmultiplegenomes.RAST.CDS.417 and Tepidimicrobiaceae_MAG_06__testmultiplegenomes.RAST.CDS.420) or Tepidimicrobiaceae_MAG_06__testmultiplegenomes.RAST.CDS.424.

Fatty Acid Degradation
- (S)-3-Hydroxybutyryl-CoA -> H2O + Crotonyl-CoA in the cytosol_0. (S)-3-Hydroxybutanoyl-CoA hydro-lyase (EC 4.2.1.-, 4.2.1.17, 4.2.1.55), encoded by Tepidimicrobiaceae_MAG_06__testmultiplegenomes.RAST.CDS.1164.
- NAD + (S)-3-Hydroxybutyryl-CoA <-> NADH + H+ + Acetoacetyl-CoA in the cytosol_0. (S)-3-Hydroxybutanoyl-CoA:NAD+ oxidoreductase (EC 1.1.1.211, 1.1.1.35), encoded by Tepidimicrobiaceae_MAG_06__testmultiplegenomes.RAST.CDS.1164.

sedoheptulose bisphosphate bypass
- ATP + Sedoheptulose7-phosphate -> ADP + H+ + Sedoheptulose 1,7-bisphosphate in the cytosol_0. ATP:Sedoheptulose 7-phosphate 1-phosphotransferase (EC 2.7.1.11), encoded by Tepidimicrobiaceae_MAG_06__testmultiplegenomes.RAST.CDS.946.

methanogenesis from H2 and CO2
- H2O + Formyl-methanofurans + 2 Oxidizedferredoxin <-> CO2 + H+ + Methanofurans + 2 Reducedferredoxin in the cytosol_0. rxn46184_c0 (EC 1.2.7.12), encoded by Tepidimicrobiaceae_MAG_06__testmultiplegenomes.RAST.CDS.1546.

S-adenosyl-L-methionine cycle I
- S-Ribosylhomocysteine -> Homocysteine + 4-5-dihydroxy-2-3-pentanedione in the cytosol_0. S ribosylhomocysteine lyase (EC 4.4.1.21), encoded by Tepidimicrobiaceae_MAG_06__testmultiplegenomes.RAST.CDS.1931.

poly(ribitol phosphate) wall teichoic acid biosynthesis I (B. subtilis)
- UDP-N-acetyl-D-mannosamine + Undecaprenyl diphospho N-acetyl-glucosamine <-> UDP + N-Acetyl-beta-D-mannosaminyl-1,4-N-acetyl-D- glucosaminyldiphosphoundecaprenol in the cytosol_0. UDP N acetyl D mannosamine N acetyl beta D glucosaminyldiphosphoundecaprenol beta 1 4 N acetylmannosaminyltransferase (EC 2.4.1.187), encoded by Tepidimicrobiaceae_MAG_06__testmultiplegenomes.RAST.CDS.1948.

Cyanoamino acid metabolism
- L-Glutamate + L-3-Cyanoalanine <-> H2O + gamma-Glutamyl-beta-cyanoalanine in the cytosol_0. (5-Glutamyl)-peptide:amino-acid 5-glutamyltransferase (EC 2.3.2.2), encoded by Tepidimicrobiaceae_MAG_06__testmultiplegenomes.RAST.CDS.401.

Propanoate metabolism
- H+ + D-methylmalonyl-CoA -> CO2 + Propionyl-CoA in the cytosol_0. S methylmalonyl CoA carboxy lyase propanoyl CoA forming (EC 4.1.1.41, 4.1.1.94, 7.2.4.3), encoded by Tepidimicrobiaceae_MAG_06__testmultiplegenomes.RAST.CDS.1481.

L-lysine biosynthesis I
- Pyruvate + L-Aspartate4-semialdehyde -> 2 H2O + H+ + Dihydrodipicolinate in the cytosol_0. L Aspartate 4 semialdehyde hydro lyase adding pyruvate and cyclizing (EC 4.2.1.52), encoded by Tepidimicrobiaceae_MAG_06__testmultiplegenomes.RAST.CDS.1655.

Pentose and glucuronate interconversions
- UTP + Glucose-1-phosphate -> PPi + UDP-glucose in the cytosol_0. UTP:alpha-D-glucose-1-phosphate uridylyltransferase (EC 2.7.7.9), encoded by Tepidimicrobiaceae_MAG_06__testmultiplegenomes.RAST.CDS.2040 or Tepidimicrobiaceae_MAG_06__testmultiplegenomes.RAST.CDS.922.

Lipoic acid metabolism
- ATP + Lipoate -> PPi + Lipoyl-AMP in the cytosol_0. ATP:lipoate adenylyltransferase (EC 2.7.7.63), encoded by Tepidimicrobiaceae_MAG_06__testmultiplegenomes.RAST.CDS.1245 or Tepidimicrobiaceae_MAG_06__testmultiplegenomes.RAST.CDS.339.
- ATP + (R)-Lipoic acid -> PPi + Lipoyl-AMP in the cytosol_0. ATP:lipoate adenylyltransferase (EC 2.7.7.63), encoded by Tepidimicrobiaceae_MAG_06__testmultiplegenomes.RAST.CDS.1245 or Tepidimicrobiaceae_MAG_06__testmultiplegenomes.RAST.CDS.339.

Sulfur metabolism
- HCN + H2S2O3 <-> H+ + Sulfite + Thiocyanate in the cytosol_0. thiosulfate:cyanide sulfurtranserase (EC 2.8.1.1), encoded by Tepidimicrobiaceae_MAG_06__testmultiplegenomes.RAST.CDS.796.
- 3-phosphoadenylylsulfate + trdrd -> Adenosine 3-5-bisphosphate + H+ + Sulfite + trdox in the cytosol_0. adenosine 3 5 bisphosphate sulfite oxidized thioredoxin oxidoreductase 3 phosphoadenosine 5 phosphosulfate forming (EC 1.8.4.8), encoded by Tepidimicrobiaceae_MAG_06__testmultiplegenomes.RAST.CDS.1305 or Tepidimicrobiaceae_MAG_06__testmultiplegenomes.RAST.CDS.1161.

Biotin metabolism
- ATP + BIOT -> PPi + Biotinyl-5-AMP in the cytosol_0. Biotin:CoA ligase (AMP-forming) (EC 6.2.1.11, 6.3.4.10, 6.3.4.11), encoded by Tepidimicrobiaceae_MAG_06__testmultiplegenomes.RAST.CDS.1276.
- Biotinyl-5-AMP + Apo-[carboxylase] <-> AMP + H+ + Holo-[carboxylase] in the cytosol_0. Biotinyl-5'-AMP:apo-[carboxylase] ligase (AMP-forming) (EC 6.3.4.10, 6.3.4.11, 6.3.4.15), encoded by Tepidimicrobiaceae_MAG_06__testmultiplegenomes.RAST.CDS.1276.

Lysine degradation
- 2-Oxo-6-aminocaproate -> H2O + H+ + delta1-Piperideine-2-carboxylate in the cytosol_0. 6-Amino-2-oxohexanoate cyclation, encoded by unknown gene.

Vitamin B6 metabolism
- H2O + Pyridoxal phosphate -> Phosphate + Pyridoxal in the cytosol_0. pyridoxal-5'-phosphate phosphohydrolase (EC 3.1.3.74), encoded by Tepidimicrobiaceae_MAG_06__testmultiplegenomes.RAST.CDS.1309.
- Pyridoxal + ATP -> Pyridoxal phosphate + H+ + ADP in the cytosol_0. ATP:pyridoxal 5'-phosphotransferase (EC 2.7.1.35), encoded by unknown gene.

rubber biosynthesis
- Isopentenyldiphosphate + Farnesyldiphosphate -> PPi + H+ + trans,trans,cis-Geranylgeranyl diphosphate in the cytosol_0. Farnesyl diphosphate Isopentenyl diphosphate farnesyl cistransferase (EC 2.5.1.-), encoded by Tepidimicrobiaceae_MAG_06__testmultiplegenomes.RAST.CDS.479 or Tepidimicrobiaceae_MAG_06__testmultiplegenomes.RAST.CDS.1278.

glycerol degradation V
- Phosphoenolpyruvate + Glycerone <-> Pyruvate + Glycerone-phosphate in the cytosol_0. Phosphoenolpyruvate:glycerone phosphotransferase (EC 2.7.1.121), encoded by Tepidimicrobiaceae_MAG_06__testmultiplegenomes.RAST.CDS.487.

Glutathione metabolism
- H2O + GSH <-> L-Glutamate + Cys-Gly in the cytosol_0. glutathione gamma glutamylaminopeptidase (EC 2.3.2.2, 3.4.19.13), encoded by Tepidimicrobiaceae_MAG_06__testmultiplegenomes.RAST.CDS.401.
- H2O + Cys-Gly <-> Glycine + L-Cysteine in the cytosol_0. L cysteinylglycine dipeptidase (EC 3.4.11.1, 3.4.11.2, 3.4.11.23), encoded by Tepidimicrobiaceae_MAG_06__testmultiplegenomes.RAST.CDS.1358 or Tepidimicrobiaceae_MAG_06__testmultiplegenomes.RAST.CDS.914 or (Tepidimicrobiaceae_MAG_06__testmultiplegenomes.RAST.CDS.1100 or Tepidimicrobiaceae_MAG_06__testmultiplegenomes.RAST.CDS.49 or Tepidimicrobiaceae_MAG_06__testmultiplegenomes.RAST.CDS.1099) or Tepidimicrobiaceae_MAG_06__testmultiplegenomes.RAST.CDS.914.

D-Alanine metabolism
- L-Alanine <-> D-Alanine in the cytosol_0. alanine racemase (EC 5.1.1.1), encoded by (Tepidimicrobiaceae_MAG_06__testmultiplegenomes.RAST.CDS.1959 or Tepidimicrobiaceae_MAG_06__testmultiplegenomes.RAST.CDS.1958) or Tepidimicrobiaceae_MAG_06__testmultiplegenomes.RAST.CDS.430.
- ATP + 2 D-Alanine -> ADP + Phosphate + H+ + Ala-Ala in the cytosol_0. D-AlanineD-Alanine ligase (ADP-forming) (EC 6.3.2.4), encoded by Tepidimicrobiaceae_MAG_06__testmultiplegenomes.RAST.CDS.98 or Tepidimicrobiaceae_MAG_06__testmultiplegenomes.RAST.CDS.1614.

Valine, leucine and isoleucine biosynthesis
- H+ + 2-isopropyl-3-oxosuccinate -> CO2 + 4MOP in the cytosol_0. 2-Oxo-4-methyl-3-carboxypentanoate decarboxylation, encoded by unknown gene.

Tryptophan metabolism
- 2-Amino-3-carboxymuconate semialdehyde -> H2O + Quinolinate in the cytosol_0. rxn02989, encoded by unknown gene.

ophiobolin F biosynthesis
- Isopentenyldiphosphate + Geranylgeranyl diphosphate -> PPi + H+ + pendp in the cytosol_0. geranylgeranyl diphosphate isopentenyl diphosphate transtransferase (EC 2.5.1.81), encoded by Tepidimicrobiaceae_MAG_06__testmultiplegenomes.RAST.CDS.291.

enterobacterial common antigen biosynthesis
- UDP-N-acetylglucosamine + Undecaprenylphosphate <-> UMP + Undecaprenyl diphospho N-acetyl-glucosamine in the cytosol_0. UDP N acetyl D glucosamine undecaprenyl phosphate N acetyl D glucosamine phosphotransferase (EC 2.7.8.33), encoded by Tepidimicrobiaceae_MAG_06__testmultiplegenomes.RAST.CDS.1449 or Tepidimicrobiaceae_MAG_06__testmultiplegenomes.RAST.CDS.429.

Selenocompound metabolism
- H2O + ATP + Selenide -> Phosphate + AMP + 2 H+ + Selenophosphate in the cytosol_0. ATP:selenide, water phosphotransferase (EC 2.7.9.3), encoded by Tepidimicrobiaceae_MAG_06__testmultiplegenomes.RAST.CDS.319.

long-chain fatty acid activation
- ATP + CoA + ocdca -> PPi + AMP + H+ + strcoa in the cytosol_0. acyl coenzyme A ligase (EC 6.2.1.3), encoded by Tepidimicrobiaceae_MAG_06__testmultiplegenomes.RAST.CDS.1166.
- ATP + CoA + Myristic acid -> PPi + AMP + H+ + Myristoyl-CoA in the cytosol_0. acyl coenzyme A ligase (EC 6.2.1.3), encoded by Tepidimicrobiaceae_MAG_06__testmultiplegenomes.RAST.CDS.1166.

9-decynoate biosynthesis
- ATP + Decanoate + ACP -> PPi + AMP + H+ + Decanoyl-ACP in the cytosol_0. acyl-[acyl-carrier-protein] synthetase  (n-C10:0) (EC 6.2.1.20), encoded by Tepidimicrobiaceae_MAG_06__testmultiplegenomes.RAST.CDS.250 or Tepidimicrobiaceae_MAG_06__testmultiplegenomes.RAST.CDS.1341.

muropeptide degradation
- L-alanine-D-glutamate <-> L-alanine-L-glutamate in the cytosol_0. L-alanyl-gamma-glutamate epimerase (EC 5.1.1.-, 5.1.1.20), encoded by Tepidimicrobiaceae_MAG_06__testmultiplegenomes.RAST.CDS.1294.

Phenylalanine metabolism
- 2-Oxoglutarate + L-Phenylalanine <-> L-Glutamate + Phenylpyruvate in the cytosol_0. L-Phenylalanine:2-oxoglutarate aminotransferase (EC 2.6.1.1, 2.6.1.5, 2.6.1.57), encoded by Tepidimicrobiaceae_MAG_06__testmultiplegenomes.RAST.CDS.1407 or Tepidimicrobiaceae_MAG_06__testmultiplegenomes.RAST.CDS.1600.

thiamine diphosphate biosynthesis I (E. coli)
- 2 H+ + 4-Amino-2-methyl-5-diphosphomethylpyrimidine + (2R,5Z)-4-methyl-5-[2-(phosphonatooxy)ethylidene]-2,5-dihydro-1,3-thiazole-2-carboxylate -> CO2 + PPi + Thiamine phosphate in the cytosol_0. thiamin phosphate synthase (EC 2.5.1.3), encoded by Tepidimicrobiaceae_MAG_06__testmultiplegenomes.RAST.CDS.721.

L-lysine degradation VII
- H2O2 + 2-Oxo-6-aminocaproate -> H2O + CO2 + 5-Aminopentanoate in the cytosol_0. RXN-8243, encoded by unknown gene.

cytidylyl molybdenum cofactor biosynthesis
- CTP + Mo-molybdopterin <-> PPi + MCD in the cytosol_0. molybdenum cofactor cytidylyltransferase (EC 2.7.7.76), encoded by Tepidimicrobiaceae_MAG_06__testmultiplegenomes.RAST.CDS.1495.

prenylated FMNH2 biosynthesis
- FMNH2 + DMAP <-> Phosphate + 3,3,4,5-tetramethyl-7-[(2S,3S,4R)-2,3,4-trihydroxy-5-(phosphonatooxy)pentyl]-2,3-dihydro-1H,7H-naphtho[1,8-fg]pteridine-9,11(8H,10H)-dione in the cytosol_0. rxn46694_c0 (EC 2.5.1.129), encoded by Tepidimicrobiaceae_MAG_06__testmultiplegenomes.RAST.CDS.264.

pyruvate fermentation to acetate and lactate I
- NAD + CoA + Pyruvate -> NADH + CO2 + Acetyl-CoA in the cytosol_0. pyruvate:NAD+ 2-oxidoreductase (CoA-acetylating) (EC 1.2.1.-, 1.2.1.M10, 1.2.4.1), encoded by Tepidimicrobiaceae_MAG_06__testmultiplegenomes.RAST.CDS.760.

S-methyl-5'-thioadenosine degradation III
- H2O + H+ + 5-Methylthioadenosine -> NH3 + 5'-Deoxy-5'-methylthioinosine in the cytosol_0. S methyl 5 thioadenosine amidohydrolase (EC 3.5.4.31), encoded by Tepidimicrobiaceae_MAG_06__testmultiplegenomes.RAST.CDS.1962 or (Tepidimicrobiaceae_MAG_06__testmultiplegenomes.RAST.CDS.1962 or Tepidimicrobiaceae_MAG_06__testmultiplegenomes.RAST.CDS.384).

methylerythritol phosphate pathway I
- H2O + 1-Hydroxy-2-methyl-2-butenyl 4-diphosphate + Oxidized-flavodoxins <-> 2 H+ + 2-C-methyl-D-erythritol2-4-cyclodiphosphate + Reduced-flavodoxins in the cytosol_0. rxn43581_c0 (EC 1.17.7.3), encoded by Tepidimicrobiaceae_MAG_06__testmultiplegenomes.RAST.CDS.476.

UDP-N-acetyl-beta-L-fucosamine biosynthesis
- UDP-2-acetamido-2,6-dideoxy-beta-L-talose <-> UDP-2-acetamido-2,6-dideoxy-L-galactose(2-) in the cytosol_0. UDP-2-acetamido-2,6-dideoxy-beta-L-talose 2-epimerase (EC 5.1.3.28), encoded by Tepidimicrobiaceae_MAG_06__testmultiplegenomes.RAST.CDS.782 or Tepidimicrobiaceae_MAG_06__testmultiplegenomes.RAST.CDS.768.

iron reduction and absorption
- H+ + NAD + 2 Fe2+ <-> NADH + 2 fe3 in the cytosol_0. Fe2 plus NAD plus oxidoreductase (EC 1.16.1.7), encoded by unknown gene.

(aminomethyl)phosphonate degradation
- H2O + PPi -> 2 Phosphate + H+ in the cytosol_0. diphosphate phosphohydrolase (EC 3.6.1.1), encoded by unknown gene.

superpathway of chorismate metabolism
- 1-4-Dihydroxy-2-naphthoate + Farnesylfarnesylgeraniol -> 2-Demethylmenaquinol 8 + PPi + CO2 in the cytosol_0. 1,4-dihydroxy-2-naphthoate octaprenyltransferase (EC 2.5.1.74), encoded by unknown gene.
- S-Adenosyl-L-methionine + 2-Demethylmenaquinol 8 -> H+ + Menaquinol 8 + S-Adenosyl-homocysteine in the cytosol_0. S-adenosylmethione:2-demthylmenaquinole methyltransferase (menaquinone 8) (EC 2.1.1.163), encoded by unknown gene.

Lipid A-core biosynthesis (E. coli K-12)
- ADP-L-glycero-D-manno-heptose + 3 H+ + kdo2-lipid a -> heptosyl-kdo2-lipidA + ADP in the cytosol_0. heptosyltransferase I (LPS core synthesis) (EC 2.4.-.-), encoded by unknown gene.
- heptosyl-kdo2-lipidA + ADP-L-glycero-D-manno-heptose -> ADP + heptosyl-heptosyl-kdo2-lipidA in the cytosol_0. heptosyltransferase II (LPS core synthesis) (EC 2.-.-.-), encoded by unknown gene.